Porphyrin and chlorophyll metabolism in Saccharomyces cerevisiae S288C
Subsystem of The Consensus Genome-Scale Metabolic Model of Yeast (hongzhonglu/digital_cell_course), a genome-scale metabolic model of Saccharomyces cerevisiae S288C. It holds 12 reactions and 20 genes.

1. 5-aminolevulinate synthase, EC 2.3.1.37
   H+ + L-glycine + succinyl-CoA → 5-aminolevulinate + carbon dioxide + coenzyme A  (mitochondrion)
   Genes: HEM1 [YDR232W]

2. porphobilinogen synthase, EC 4.2.1.24
   2 5-aminolevulinate → H+ + 2 H2O + porphobilinogen  (cytoplasm)
   Genes: HEM2 [YGL040C]

3. hydroxymethylbilane synthase, EC 2.5.1.61
   H2O + 4 porphobilinogen → 4 ammonium + preuroporphyrinogen  (cytoplasm)
   Genes: HEM3 [YDL205C]

4. uroporphyrinogen-III synthase, EC 4.2.1.75
   preuroporphyrinogen → H2O + uroporphyrinogen III  (cytoplasm)
   Genes: HEM4 [YOR278W]

5. uroporphyrinogen decarboxylase (uroporphyrinogen III), EC 4.1.1.37
   4 H+ + uroporphyrinogen III → 4 carbon dioxide + coproporphyrinogen III  (cytoplasm)
   Genes: HEM12 [YDR047W]

6. coproporphyrinogen oxidase (O2 required), EC 1.3.3.3
   coproporphyrinogen III + 2 H+ + oxygen → 2 carbon dioxide + 2 H2O + protoporphyrinogen  (cytoplasm)
   Genes: HEM13 [YDR044W]

7. protoporphyrinogen oxidase, EC 1.3.3.4
   3 oxygen + 2 protoporphyrinogen → 6 H2O + 2 protoporphyrin  (mitochondrion)
   Genes: HEM14 [YER014W]

8. ferrochelatase, EC 4.99.1.1
   iron(2+) + protoporphyrin → ferroheme b + 2 H+  (mitochondrion)
   Genes: HEM15 [YOR176W]

9. Heme O synthase, EC 2.5.1.-
   farnesyl diphosphate + ferroheme b + H2O → diphosphate + heme o  (mitochondrion)
   Genes: COX10 [YPL172C]
   Evidence: PMID 11788607

10. heme O monooxygenase, EC 1.18.1.6
   heme o + NADH + oxygen → H2O + heme a + NAD  (mitochondrion)
   Genes: COX15 [YER141W] or (ARH1 [YDR376W] and YAH1 [YPL252C])
   Evidence: PMID 11788607

11. Fe(II):oxygen oxidoreductase; Fe2+:oxygen oxidoreductase, EC 1.16.3.1
   4 H+ + 4 iron(2+) + oxygen ⇌ 2 H2O + 4 iron(3+)  (mitochondrion)
   Genes: YFH1 [YDL120W]
   Note: added after new annotation (PR #142)

12. Fe(II):NADP+ oxidoreductase, EC 1.16.1.7
   NADPH [cytoplasm] + 2 iron(3+) [extracellular] ⇌ H+ [cytoplasm] + 2 iron(2+) [cytoplasm] + NADP(+) [cytoplasm]
   Genes: FRE8 [YLR047C] or FRE2 [YKL220C] or FRE1 [YLR214W] or FRE4 [YNR060W] or FRE7 [YOL152W] or FRE3 [YOR381W] or FRE5 [YOR384W]
   Note: added after new annotation (PR #142)

Genes: HEM1, HEM13, HEM15, COX15, ARH1, YAH1, COX10, HEM3, HEM2, HEM14, HEM12, HEM4, YFH1, FRE8, FRE2, FRE1, FRE4, FRE7, FRE3, FRE5